One subsystem of BPE_RA8 (Devlin-Moyer/macaw), a genome-scale metabolic model of an organism or community that the file does not name: 3 reactions and 1 gene.

- dimethylallyl diphosphate + isopentenyl diphosphate <-> geranyl diphosphate + diphosphate in the system. dimethylallyltranstransferase;geranyl diphosphate synthase;geranylpyrophosphate synthase;geranyl pyrophosphate synthase;dimethylallyltransferase (EC 2.5.1.1), encoded by BP2799.
- isopentenyl diphosphate + geranyl diphosphate -> (2E,6E)-farnesyl diphosphate + diphosphate in the system. omega,E,E-farnesyl diphosphate synthase;farnesyl pyrophosphate synthase (EC 2.5.1.10), encoded by BP2799.
- isopentenyl diphosphate + (2E,6E)-farnesyl diphosphate -> geranylgeranyl diphosphate + diphosphate in the system. geranylgeranyl diohosphate synthase;geranylgeranyl diphosphate synthase;farnesyltranstransferase;geranylgeranyl pyrophosphate synthase;omega,E,E,E-geranyl-geranyl diphosphate synthase;fusicoccadiene synthase (EC 2.5.1.29), encoded by BP2799.

Subsystem: stellatic acid biosynthesis